One subsystem of AGORA2 Pseudomonas aeruginosa M18, a genome-scale metabolic model of Pseudomonas aeruginosa M18, version 2.01: 61 reactions and 69 genes.
Reactions are grouped by the subsystem they have in other AGORA2 strains.

1. Atrazine: acetone transferase
   2 Atrazine + O2 ⇌ 2 Acetone + 2 Deisopropylatrazine  (cytoplasm)
   Genes: WP_014603088.1

2. Deethylatrazine monooxygenase
   2 Deethylatrazine + O2 ⇌ 2 Acetone + 2 Deisopropyldeethylatrazine  (cytoplasm)
   Genes: WP_014603088.1

3. Deisopropylatrazine monooxygenase
   2 Deisopropylatrazine + O2 ⇌ 2 Acetaldehyde + 2 Deisopropyldeethylatrazine  (cytoplasm)
   Genes: WP_014603088.1

4. Atrazine: Deethylatrazine methyltransferase
   2 Atrazine + O2 ⇌ 2 Acetaldehyde + 2 Deethylatrazine  (cytoplasm)
   Genes: WP_014603088.1

5. alcophosphamide:NAD+ oxidoreductase
   Aldophosphamide + H+ + NADH ⇌ Alcophosphamide + NAD+  (cytoplasm)
   Genes: PAM18_RS28355 or PAM18_RS14210 or PAM18_RS15000 or WP_003120138.1 or WP_003113628.1 or PAM18_RS19850 or WP_003119102.1 or WP_009876076.1 or WP_003113749.1 or PAM18_RS15655 or PAM18_RS27120

6. N(alpha)-Benzyloxycarbonyl-L-leucine urethanehydrolase
   N(alpha)-Benzyloxycarbonyl-L-leucine + H2O + H+ ⇌ Hydroxymethylbenzene|Phenylcarbinol|Phenylmethanol|Benzenemethanol|alpha-Hydroxytoluene|Benzyl alcohol + CO2 + L-leucine  (cytoplasm)
   Genes: PAM18_RS26615 or WP_003095940.1

7. toluene, ferredoxin:oxygen oxidoreductase
   Hydroxymethylbenzene|Phenylcarbinol|Phenylmethanol|Benzenemethanol|alpha-Hydroxytoluene|Benzyl alcohol + Oxidized ferredoxin + H2O ⇌ Reduced ferredoxin + O2 + Toluene  (cytoplasm)
   Genes: WP_014603088.1

8. 2-carboxybenzaldehyde dehydrogenase
   H2O + NAD+ + o-Formylbenzoic acid ⇌ 2 H+ + NADH + Phthalate  (cytoplasm)
   Genes: PAM18_RS09480 or WP_003111187.1 or PAM18_RS08515

9. 2-Hydroxy-6-oxo-6-(2-carboxyphenyl)-hexa-2,4-dienoate hydrolase
   2-Hydroxy-6-oxo-6-(2-carboxyphenyl)-hexa-2,4-dienoate + H2O ⇌ H+ + 2-Oxopent-4-enoate + Phthalate  (cytoplasm)
   Genes: PAM18_RS10565

10. 2-Hydroxy-6-oxo-(2-aminophenyl)-hexa-2,4-dienoate benzoylhydrolase
   2-Hydroxy-6-oxo-(2-aminophenyl)-hexa-2,4-dienoate + H2O ⇌ anthranilate + H+ + 2-Oxopent-4-enoate  (cytoplasm)
   Genes: PAM18_RS10565

11. 2-Hydroxy-6-oxo-octa-2,4-dienoate acylhydrolase
   2-Hydroxy-6-oxo-octa-2,4-dienoate + H2O ⇌ H+ + 2-Oxopent-4-enoate + Propionate  (cytoplasm)
   Genes: PAM18_RS10565

12. Cyclohexylamine:oxygen oxidoreductase (deaminating)
   Cyclohexylamine + H2O + O2 → Cyclohexanone + Hydrogen peroxide + Ammonium  (cytoplasm)
   Genes: PAM18_RS21835 or WP_003114182.1

13. (1-Hydroxycyclohexan-1-yl)acetyl-CoA cyclohexanone-lyase
   (1-Hydroxycyclohexan-1-yl)acetyl-CoA ⇌ Acetyl-CoA + Cyclohexanone + H+  (cytoplasm)
   Genes: PAM18_RS20145

14. Acetyl-CoA:chloramphenicol O3-acetyltransferase
   Acetyl-CoA + Chloramphenicol ⇌ Chloramphenicol 3-acetate + CoA  (cytoplasm)
   Genes: WP_003084535.1 or PAM18_RS01970

15. cyclohexane-1,2-dione acylhydrolase (decyclizing)
   6-Oxohexanoate + H+ ⇌ Cyclohexan-1,2-dione + H2O  (cytoplasm)
   Genes: PAM18_RS13225 or PAM18_RS15570 or WP_014602999.1

16. Cyanohydrin benzaldehyde-lyase
   Cyanohydrin ⇌ hydrogen cyanide + Ketone  (cytoplasm)
   Genes: WP_003113440.1

17. Cyclohexane Reductase (NADH)
   Cyclohexane + H+ + NADH + O2 → Cyclohexanol + H2O + NAD+  (cytoplasm)
   Genes: WP_014603088.1

18. cyclic-imide amidohydrolase (decyclicizing)
   H2O + 2,5-Pyrroledione ⇌ H+ + Maleamate  (cytoplasm)
   Genes: PAM18_RS02230

19. cis-2-Chloro-4-carboxymethylenebut-2-en-1,4-olide cis-trans-isomerase
   cis-2-Chlorodienelactone ⇌ trans-2-Chlorodienelactone  (cytoplasm)
   Genes: PAM18_RS13215 or WP_003100402.1 or PAM18_RS15575

20. 4-chlorophenol,NADPH:oxygen oxidoreductase (6-hydroxylating)
   H+ + NADPH + O2 + Parachlorophenol → 4-Chlorocatechol + H2O + NADP+  (cytoplasm)
   Genes: PAM18_RS15115 or PAM18_RS17985

21. cis-3-Chloro-2-propene-1-ol:NAD+ oxidoreductase
   cis-3-Chloro-2-propene-1-ol + NAD+ ⇌ cis-3-Chloroallyl aldehyde + H+ + NADH  (cytoplasm)
   Genes: PAM18_RS19850 or WP_003113628.1 or PAM18_RS27120 or WP_003119102.1 or WP_009876076.1 or PAM18_RS15655 or WP_003113749.1 or PAM18_RS15000 or PAM18_RS14210 or PAM18_RS28355 or WP_003120138.1

22. citalopram aldehyde:oxygen oxidoreductase
   Citalopram aldehyde + H2O + O2 → Citalopram propionic acid + Hydrogen peroxide + H+  (cytoplasm)
   Genes: WP_014603034.1 or WP_003102357.1

23. Malonyl-CoA:3,4-dichloroaniline N-malonyltransferase
   3,4-Dichloroaniline + Malonyl-CoA ⇌ N-(3,4-Dichlorophenyl)-malonamate + CoA  (cytoplasm)
   Genes: PAM18_RS25280

24. Dichloromethane chloride-lyase (chloride-hydrolysing)
   Dichloromethane + H2O ⇌ 2 Hydrochloric Acid + formaldehyde  (cytoplasm)
   Genes: PAM18_RS27235 or WP_003096273.1 or PAM18_RS06135 or WP_014603415.1 or WP_041025239.1 or PAM18_RS08995 or PAM18_RS27555

25. formaldehyde:NAD+ oxidoreductase (mycothiol-formylating)
   formaldehyde + Mycothiol + NAD+ ⇌ H+ + NADH + S-Formylmycothiol  (cytoplasm)
   Genes: PAM18_RS09480 or WP_003111187.1 or PAM18_RS08515

26. 2,4-dichlorophenol,NADPH:oxygen oxidoreductase(6-hydroxylating)
   2,4-Dichlorophenol + H+ + NADPH + O2 → 3,5-Dichlorocatechol + H2O + NADP+  (cytoplasm)
   Genes: PAM18_RS15115 or PAM18_RS17985

27. 2,4-dihydroxyacetophenone oxidoreductase (C-C-bond-cleaving)
   2,4-Dihydroxyacetophenone + O2 ⇌ 4-hydroxybenzoate + Formate + 2 H+  (cytoplasm)
   Genes: PAM18_RS04305

28. 5,6-dihydro-5-fluorouracil amidohydrolase
   5,6-Dihydro-5-fluorouracil + H2O ⇌ alpha-Fluoro-beta-ureidopropionic acid + H+  (cytoplasm)
   Genes: PAM18_RS04220 or PAM18_RS28800

29. 5-deoxy-5-fluorocytidine aminohydrolase
   5-Deoxy-5-fluorocytidine + H2O + H+ ⇌ 5-Deoxy-5-fluorouridine + Ammonium  (cytoplasm)
   Genes: PAM18_RS16670

30. fluoroacetaldehyde:NAD+ oxidoreductase
   Fluoroacetaldehyde + H2O + NAD+ ⇌ Fluoroacetate + 2 H+ + NADH  (cytoplasm)
   Genes: WP_023084554.1

31. 5-fluorouridine monophosphate:diphosphate phospho-alpha-D-ribosyl-transferase
   5-Fluorouracil + H+ + 5-Phospho-alpha-D-ribose 1-diphosphate ⇌ 5-Fluorouridine monophosphate + Diphosphate  (cytoplasm)
   Genes: WP_014602412.1 or PAM18_RS09525 or WP_003091383.1

32. ATP:guanidinoethyyl-methyl-phosphate phosphotransferase
   ATP + Guanidinoethyl methyl phosphate ⇌ ADP + H+ + N-Phosphoguanidinoethyl methyl phosphate  (cytoplasm)
   Genes: PAM18_RS27400

33. Trichloroethanol:NAD+ Oxidoreductase, EC 1.1.1.1
   Chloral Hydrate + H+ + NADH → Trichloroethanol + H2O + NAD+  (cytoplasm)
   Genes: WP_003120138.1 or PAM18_RS28355 or PAM18_RS15000 or PAM18_RS14210 or WP_009876076.1 or WP_003113749.1 or WP_003119102.1 or PAM18_RS15655 or PAM18_RS27120 or WP_003113628.1 or PAM18_RS19850
   KEGG R07105

34. 4-Hydroxymethylsalicylaldehyde: NAD+ Oxidoreductase
   2-Hydroxy-4-hydroxymethyl-benzaldehyde + H2O + NAD+ ⇌ 4-Hydroxymethylsalicylate + 2 H+ + NADH  (cytoplasm)
   Genes: PAM18_RS08515 or WP_003111187.1 or PAM18_RS09480

35. 1-Hydroxy-2-naphthaldehyde: NAD+ Oxidoreductase
   1-Hydroxy-2-naphthaldehyde + H2O + NAD+ ⇌ 1-Hydroxy-2-naphthoate + 2 H+ + NADH  (cytoplasm)
   Genes: PAM18_RS09480 or PAM18_RS08515 or WP_003111187.1

36. 2-hydroxy-6-oxocyclohexane-1-carbonyl-CoA hydrolase (decyclizing)
   6-Oxo-2-hydroxycyclohexane-1-carboxyl-CoA + H2O ⇌ 3-Hydroxypimelyl-CoA + H+  (cytoplasm)
   Genes: PAM18_RS06670

37. 6-oxocyclohex-1-ene-1-carbonyl-CoA hydrolase (decyclizing)
   6-Ketoxycyclohex-1-ene-1-carboxyl-CoA + 2 H2O ⇌ 3-Hydroxypimelyl-CoA + H+  (cytoplasm)
   Genes: PAM18_RS10565

38. 4-hydroxy-5-phenyltetrahydro-1,3-oxazin-2-one:NAD+ oxidoreductase
   4-Hydroxy-5-phenyltetrahydro-1,3-oxazin-2-one + NAD+ ⇌ 5-Phenyl-1,3-oxazinane-2,4-dione + H+ + NADH  (cytoplasm)
   Genes: PAM18_RS19850 or WP_003113628.1 or PAM18_RS27120 or WP_003113749.1 or WP_009876076.1 or WP_003119102.1 or PAM18_RS15655 or PAM18_RS14210 or PAM18_RS15000 or PAM18_RS28355 or WP_003120138.1

39. 3-Isopropylbut-3-enoyl-CoA thioesterase
   3-Isopropylbut-3-enoyl-CoA + H2O ⇌ 3-Isopropylbut-3-enoic acid + CoA + 2 H+  (cytoplasm)
   Genes: PAM18_RS06670

40. 4-Isopropenyl-2-oxy-cyclohexanecarboxyl-CoA Hydrolase
   4-Isopropenyl-2-ketocyclohexane-1-carboxyl-CoA + H2O ⇌ 3-Isopropenylpimelyl-CoA + H+  (cytoplasm)
   Genes: PAM18_RS10565

41. 2-Ketocyclohexane-1-carboxyl-CoA Hydrolase
   2-Oxocyclohexane-1-carbonyl-CoA + H2O ⇌ 2 H+ + Pimeloyl-CoA  (cytoplasm)
   Genes: PAM18_RS06670

42. ATP:5-methyldeoxycytidine-5-phosphate phosphotransferase
   ATP + Deoxy-5-methylcytidylate ⇌ 5-Methyldeoxycytidine diphosphate + ADP  (cytoplasm)
   Genes: WP_003092391.1

43. Methylenediurea aminohydrolase
   2 H2O + 2 H+ + Methylenediurea ⇌ CO2 + N-(Hydroxymethyl)urea + 2 Ammonium  (cytoplasm)
   Genes: WP_003083331.1 or PAM18_RS18510

44. Methylenediurea aminohydrolase
   H2O + Methylenediurea ⇌ N-(Carboxyaminomethyl)urea + Ammonium  (cytoplasm)
   Genes: WP_003083331.1 or PAM18_RS18510

45. 3-Methylsalicylaldehyde: NAD+ Oxidoreductase
   H2O + 2-Hydroxy-3-methylbenzaldehyde + NAD+ ⇌ 3-Methylsalicylate + 2 H+ + NADH  (cytoplasm)
   Genes: WP_003111187.1 or PAM18_RS08515 or PAM18_RS09480

46. narbomycin,reduced ferredoxin:oxygen oxidoreductase (pikromycin-forming)
   H+ + NADPH + Narbomycin + O2 → H2O + NADP+ + Pikromycin  (cytoplasm)
   Genes: WP_003121662.1

47. 1-Naphthaldehyde: NAD+ Oxidoreductase
   1-Naphthaldehyde + H2O + NAD+ ⇌ alpha-Naphthoic acid + 2 H+ + NADH  (cytoplasm)
   Genes: PAM18_RS09480 or PAM18_RS08515 or WP_003111187.1

48. 2-Naphthaldehyde: NAD+ Oxidoreductase
   2-Naphthaldehyde + H2O + NAD+ ⇌ beta-Naphthoic acid + 2 H+ + NADH  (cytoplasm)
   Genes: PAM18_RS09480 or PAM18_RS08515 or WP_003111187.1

49. NADH:4-nitroquinoline-N-oxide oxidoreductase
   4-Nitroquinoline 1-oxide + 2 H+ + 2 NADH ⇌ 4-Hydroxyaminoquinoline N-oxide + H2O + 2 NAD+  (cytoplasm)
   Genes: PAM18_RS08090

50. NADPH:4-nitroquinoline-N-oxide oxidoreductase
   4-Nitroquinoline 1-oxide + 2 H+ + 2 NADPH ⇌ 4-Hydroxyaminoquinoline N-oxide + H2O + 2 NADP+  (cytoplasm)
   Genes: PAM18_RS08090

51. 6-Oxo-2-hydroxy-7-(4-chlorophenyl)-3,8,8-trichloroocta-2E,4E,7E-trienoate hydrolase
   6-Oxo-2-hydroxy-7-(4-chlorophenyl)-3,8,8-trichloroocta-2E,4E,7E- trienoate + H2O ⇌ 2-(4-Chlorophenyl)-3,3-dichloropropenoate + H+ + 2-Hydroxy-3-chloropenta-2,4-dienoate  (cytoplasm)
   Genes: PAM18_RS10565

52. Penicillin hydrolase
   H2O + Penicillin ⇌ H+ + Penicilloic acid  (cytoplasm)
   Genes: PAM18_RS28800 or PAM18_RS04220

53. Pentanamide amidohydrolase
   H2O + Pentanamide ⇌ Valeric Acid + Ammonium  (cytoplasm)
   Genes: WP_003103323.1 or WP_017148534.1 or WP_003161747.1 or WP_003102104.1 or WP_003142717.1

54. Penicillin G Hydrolase
   H2O + Penicillin G → Benzylpenicilloic acid + H+  (cytoplasm)
   Genes: PAM18_RS04220 or PAM18_RS28800

55. Paraoxon Hydrolase
   H2O + Paraoxon ⇌ 4-nitrophenolate + Diethylphosphoric acid + H+  (cytoplasm)
   Genes: PAM18_RS18390 or WP_014603104.1

56. Parathion Hydrolase
   H2O + Parathion ⇌ 4-nitrophenolate + Diethylthiophosphoric acid + H+  (cytoplasm)
   Genes: PAM18_RS18390 or WP_014603104.1

57. 2-phenyl-1,3-propanediol monocarbamate:NAD+ oxidoreductase
   2-Phenyl-1,3-propanediol monocarbamate + NAD+ ⇌ 3-Carbamoyl-2-phenylpropionaldehyde + H+ + NADH  (cytoplasm)
   Genes: WP_003120138.1 or PAM18_RS14210 or PAM18_RS15000 or PAM18_RS28355 or PAM18_RS27120 or WP_009876076.1 or WP_003119102.1 or PAM18_RS15655 or WP_003113749.1 or PAM18_RS19850 or WP_003113628.1

58. Styrene-oxide isomerase
   Styrene oxide ⇌ phenylacetaldehyde  (cytoplasm)
   Genes: WP_003107929.1

59. trans-3-Chloro-2-propene-1-ol:NAD+ oxidoreductase
   NAD+ + trans-3-Chloro-2-propene-1-ol ⇌ H+ + NADH + trans-3-Chloroallyl aldehyde  (cytoplasm)
   Genes: PAM18_RS27120 or WP_009876076.1 or WP_003113749.1 or PAM18_RS15655 or WP_003119102.1 or PAM18_RS19850 or WP_003113628.1 or WP_003120138.1 or PAM18_RS15000 or PAM18_RS14210 or PAM18_RS28355

60. 6-thioinosine 5-monophosphate:NAD+ oxidoreductase
   6-Thioinosine 5-monophosphate + H2O + NAD+ ⇌ 6-Thioxanthine 5-monophosphate + H+ + NADH  (cytoplasm)
   Genes: WP_003092702.1

61. ATP:viomycin O-phosphotransferase
   ATP + Viomycin ⇌ ADP + H+ + O-Phosphoviomycin  (cytoplasm)
   Genes: WP_003092226.1 or PAM18_RS07115

Subsystem: Xenobiotics metabolism